One subsystem of EMBL GEMs Arcobacter faecis AF1078, a genome-scale metabolic model of Arcobacter faecis AF1078: 17 reactions and 6 genes.
The model file names no subsystems; reactions are grouped by the subsystem or pathway that their identifiers have in BiGG, VMH, KEGG or MetaCyc, so a group may be only a fragment of its pathway.

1. Catechol 2 3 dioxygenase, EC 1.13.11.2
   O2 + Catechol => 2-Hydroxymuconate semialdehyde  (cytosol)
   Genes: WP_026805217.1

2. 2 Hydroxymuconate semialdehyde, EC 1.2.1.85
   H2O + NAD+ + 2-Hydroxymuconate semialdehyde => 3 H+ + NADH + 2-Hydroxymuconate  (cytosol)
   Genes: WP_026805219.1

3. 4 oxalocrotonate tautomerase, EC 5.3.2.6
   2-Hydroxymuconate <=> 4-oxalocrotonate  (cytosol)
   Genes: WP_026805224.1

4. 4 oxalocrotonate decarboxylase
   H+ + 4-oxalocrotonate => CO2 + 2-Oxopent-4-enoate  (cytosol)

5. 2 hydroxymuconic semi aldehyde, EC 3.7.1.9
   H2O + 2-Hydroxymuconate semialdehyde => Formate + 2 H+ + 2-Oxopent-4-enoate  (cytosol)
   Genes: WP_026805225.1

6. Toluene monooxygenase  pWW0, EC 1.14.13.-
   H+ + NADH + O2 + P-methyltoluene => H2O + NAD+ + 4-methylbenzyl alcohol  (cytosol)

7. Benzyl alcohol dehydrogenase, EC 1.1.1.90
   NAD+ + 4-methylbenzyl alcohol => H+ + NADH + P-methylbenzaldehyde  (cytosol)

8. Benzaldehyde dehydrogenase, EC 1.2.1.28, 1.2.1.3, 1.2.1.7
   H2O + NAD+ + P-methylbenzaldehyde => 2 H+ + NADH + P-toluate  (cytosol)

9. Benzoate 1 2 dioxygenase, EC 1.14.12.-
   H+ + NADH + O2 + P-toluate => NAD+ + Cis-1,2-Dihydroxy-4-methylcyclohexa-3,5-diene-1-carboxylate  (cytosol)

10. 1 2 dihydrodihydroxybenzoate dehydrogenase, EC 1.3.1.67
   NAD+ + Cis-1,2-Dihydroxy-4-methylcyclohexa-3,5-diene-1-carboxylate => CO2 + NADH + 4-Methylcatechol  (cytosol)

11. Catechol 2 3 dioxygenase, EC 1.13.11.2
   O2 + 4-Methylcatechol => H+ + 2-Hydroxy-5-methyl-cis,cis-muconic semialdehyde  (cytosol)
   Genes: WP_026805217.1

12. 2 Hydroxymuconate semialdehyde, EC 1.2.1.85
   H2O + NAD+ + 2-Hydroxy-5-methyl-cis,cis-muconic semialdehyde => 2 H+ + NADH + 2-Hydroxy-5-methyl-cis,cis-muconate  (cytosol)
   Genes: WP_026805219.1

13. 4 oxalocrotonate tautomerase  pXylene, EC 5.3.2.6
   2-Hydroxy-5-methyl-cis,cis-muconate <=> 2-oxo-5-methyl-cis-muconate  (cytosol)
   Genes: WP_026805224.1

14. 4 oxalocrotonate decarboxylase p xylene, EC 4.1.1.77
   H+ + 2-oxo-5-methyl-cis-muconate => CO2 + 2-Hydroxy-cis-hex-2,4-dienoate  (cytosol)

15. 2 oxopent 4 enoate hydratase p xylene, EC 4.2.1.132
   H2O + 2-Hydroxy-cis-hex-2,4-dienoate => 4-Hydroxy-2-oxohexanoic acid  (cytosol)
   Genes: WP_026805220.1

16. 4-hydroxy-2-oxopentanoate aldolase(p-xylene), EC 4.1.3.43
   4-Hydroxy-2-oxohexanoic acid => Propanal + Pyruvate  (cytosol)
   Genes: WP_026805222.1

17. 2 hydroxymuconic semi aldehyde  p xylene, EC 3.7.1.9
   H2O + 2-Hydroxy-5-methyl-cis,cis-muconic semialdehyde => Formate + H+ + 2-Hydroxy-cis-hex-2,4-dienoate  (cytosol)
   Genes: WP_026805225.1

Subsystem: Aromatic Compounds Degradation, Toluene Pathway